iML1515 (Training Subset) (meilerlab/ChemGIME): Glycolysis / Gluconeogenesis
Organism: Escherichia coli str. K-12 substr. MG1655
19 reactions and 31 genes.
The model file names no subsystems; reactions are grouped by the subsystem or pathway that their identifiers have in BiGG, VMH, KEGG or MetaCyc, so a group may be only a fragment of its pathway.

reaction | equation | compartment | EC | gene rule | PMID
Fructose-bisphosphatase | D-Fructose 1,6-bisphosphate + H2O -> D-Fructose 6-phosphate + Phosphate | cytosol | 3.1.3.11 | fbp [b4232] or glpX [b3925] or yggF [b2930] or yidA [b3697] | -
Glucose-6-phosphate isomerase | D-Glucose 6-phosphate <-> D-Fructose 6-phosphate | cytosol | 5.3.1.9 | pgi [b4025] | -
Fructose-bisphosphate aldolase | D-Fructose 1,6-bisphosphate <-> Glyceraldehyde 3-phosphate + Dihydroxyacetone phosphate | cytosol | 4.1.2.13 | fbaA [b2925] or fbaB [b2097] | -
Triose-phosphate isomerase | Dihydroxyacetone phosphate <-> Glyceraldehyde 3-phosphate | cytosol | 5.3.1.1 | tpiA [b3919] | -
Glyceraldehyde-3-phosphate dehydrogenase | Glyceraldehyde 3-phosphate + NAD+ + Phosphate <-> 3-Phospho-D-glyceroyl phosphate + H+ + NADH | cytosol | 1.2.1.12, 1.2.1.59 | gapA [b1779] | -
Phosphoglycerate kinase | 3-Phospho-D-glycerate + ATP <-> 3-Phospho-D-glyceroyl phosphate + ADP | cytosol | 2.7.2.3 | pgk [b2926] | -
Glucose-1-phosphatase | D-Glucose 1-phosphate + H2O -> D-Glucose + Phosphate | periplasm | 3.1.3.10 | agp [b1002] or phoA [b0383] | -
Phosphoglycerate mutase | D-Glycerate 2-phosphate <-> 3-Phospho-D-glycerate | cytosol | 5.4.2.1, 5.4.2.11, 5.4.2.12 | gpmA [b0755] or gpmM [b3612] | -
Glucose-1-phosphate adenylyltransferase | D-Glucose 1-phosphate + ATP + H+ -> ADPglucose + Diphosphate | cytosol | 2.7.7.27 | glgC [b3430] | -
Glycogen synthase (ADPGlc) | ADPglucose -> Glycogen + ADP + H+ | cytosol | 2.4.1.21 | glgA [b3429] | -
1,4-alpha-glucan branching enzyme (glycogen -> bglycogen) | Glycogen -> Branching glycogen | cytosol | 2.4.1.18 | glgB [b3432] | -
Glycogen phosphorylase | Branching glycogen + Phosphate -> D-Glucose 1-phosphate | cytosol | 2.4.1.1 | malP [b3417] or glgP [b3428] | -
Glucose-1-phosphatase | D-Glucose 1-phosphate + H2O -> D-Glucose + Phosphate | cytosol | 3.1.3.10 | hxpA [b2293] or yihX [b3885] or yidA [b3697] | -
Hexokinase (D-glucose:ATP) | ATP + D-Glucose -> ADP + D-Glucose 6-phosphate + H+ | cytosol | 2.7.1.1, 2.7.1.2 | glk [b2388] | -
Glucose-6-phosphate phosphatase | D-Glucose 6-phosphate + H2O -> D-Glucose + Phosphate | cytosol | 3.1.3.9, 3.1.3.58 | ybiV [b0822] or yigL [b3826] or hxpA [b2293] | -
Glycogen debranching enzyme (bglycogen -> glycogen) | Branching glycogen -> Glycogen | cytosol | 2.4.1.18 | glgX [b3431] | -
Pyruvate kinase | ADP + H+ + Phosphoenolpyruvate -> ATP + Pyruvate | cytosol | 2.7.1.40 | pykA [b1854] or pykF [b1676] | -
Phosphoenolpyruvate synthase | ATP + H2O + Pyruvate -> AMP + 2 H+ + Phosphoenolpyruvate + Phosphate | cytosol | 2.7.9.2 | ppsA [b1702] | -
Pyruvate dehydrogenase | CoA + NAD+ + Pyruvate -> Acetyl-CoA + CO2 + NADH | cytosol | 1.8.1.4, 1.2.1.51, 1.2.4.1, 2.3.1.12 | aceF [b0115] and lpd [b0116] and aceE [b0114] | -

Genes: fbp, glpX, yggF, yidA, glgC, pykA, pykF, hxpA, yihX, fbaA, fbaB, ppsA, pgi, pgk, glgA, gapA, glk, glgB, aceF, lpd, aceE, ybiV, yigL, agp, phoA, gpmA, gpmM, tpiA, malP, glgP, glgX